Inositol phosphate metabolism in Salmonella typhimurium (strain D23580)
Subsystem of Path2Models BMID000000140886, a genome-scale metabolic model of Salmonella typhimurium (strain D23580). It holds 14 reactions and 14 genes.
The model assigns no subsystems; reactions are grouped by the KEGG pathway of their KEGG reaction, so a group may be only a fragment of its pathway. Arrows are two-way because the pipeline did not curate directions.

1. D-glyceraldehyde-3-phosphate aldose-ketose-isomerase, EC 5.3.1.1
   glycerone phosphate ⇌ D-glyceraldehyde 3-phosphate  (intracellular)
   Genes: STMMW_40461 or MetaCyc_GH9O_5045_MONOMER

2. 1D-myo-Inositol 4-phosphate phosphohydrolase, EC 3.1.3.25
   H2O + 1D-myo-inositol 4-phosphate(2-) ⇌ myo-inositol + phosphate  (intracellular)
   Genes: STMMW_25631

3. 1D-myo-Inositol 3-phosphate phosphohydrolase, EC 3.1.3.25
   H2O + 1D-myo-inositol 3-phosphate(2-) ⇌ myo-inositol + phosphate  (intracellular)
   Genes: STMMW_25631 or MetaCyc_GH9O_383_MONOMER

4. myo-Inositol:NAD+ 2-oxidoreductase, EC 1.1.1.18
   H(+) + NADH(2-) + 2,4,6/3,5-pentahydroxycyclohexanone ⇌ myo-inositol + NAD(+)  (intracellular)
   Genes: STMMW_43691 or STMMW_43751

5. 1D-myo-Inositol 1-phosphate phosphohydrolase, EC 3.1.3.25
   H2O + 1D-myo-inositol 1-phosphate(2-) ⇌ myo-inositol + phosphate  (intracellular)
   Genes: STMMW_25631 or MetaCyc_GH9O_383_MONOMER or MetaCyc_GH9O_2429_MONOMER

6. 3-Oxopropanoate:NAD+ oxidoreductase (decarboxylating, CoA-acetylating), EC 1.2.1.-, 1.2.1.18, 1.2.1.27
   CoA + 3-oxopropanoate + NAD(+) ⇌ NADH(2-) + CO(2) + acetyl-CoA(4-)  (intracellular)
   Genes: STMMW_43651

7. 3-Oxopropanoate:NADP+ oxidoreductase (decarboxylating, CoA-acetylating), EC 1.2.1.-, 1.2.1.18
   CO(2) + acetyl-CoA(4-) + NADPH ⇌ CoA + 3-oxopropanoate + NADP(+)  (intracellular)
   Genes: STMMW_43651

8. D-chiro-inositol:NAD+ oxidoreductase, EC 1.1.1.18, 1.1.1.n6
   H(+) + NADH(2-) + 2D-2,3,5/4,6-pentahydroxycyclohexanone ⇌ 1D-chiro-inositol + NAD(+)  (intracellular)
   Genes: STMMW_43691 or STMMW_43751

9. 2,4,6/3,5-Pentahydroxycyclohexanone hydro-lyase, EC 4.2.1.44
   H(+) + 3D-3,5/4-trihydroxycyclohexane-1,2-dione + H2O ⇌ 2,4,6/3,5-pentahydroxycyclohexanone  (intracellular)
   Genes: STMMW_43681

10. R09952, EC 5.3.99.-, 5.3.99.n1
   2,4,6/3,5-pentahydroxycyclohexanone ⇌ 2D-2,3,5/4,6-pentahydroxycyclohexanone  (intracellular)
   Genes: STMMW_43711 or STMMW_43771

11. 3D-(3,5/4)-Trihydroxycyclohexane-1,2-dione acylhydrolase (decyclizing), EC 3.7.1.-, 3.7.1.n2
   H(+) + 3D-3,5/4-trihydroxycyclohexane-1,2-dione + H2O ⇌ H(+) + 5-deoxy-D-glucuronate  (intracellular)
   Genes: STMMW_43741

12. 5-Deoxy-glucuranate isomerase, EC 5.3.1.-, 5.3.1.n1
   5-dehydro-2-deoxy-D-gluconate ⇌ 5-deoxy-D-glucuronate  (intracellular)
   Genes: STMMW_43641

13. ATP:5-dehydro-2-deoxy-D-gluconate 6-phosphotransferase, EC 2.7.1.92
   H(+) + 6-phosphonato-5-dehydro-2-deoxy-D-gluconate(3-) + ADP ⇌ 5-dehydro-2-deoxy-D-gluconate + ATP  (intracellular)
   Genes: STMMW_43731

14. 1D-myo-inositol-3-phosphate lyase (isomerizing), EC 5.5.1.4
   beta-D-glucose 6-phosphate(2-) ⇌ 1D-myo-inositol 3-phosphate(2-)  (intracellular)

Genes: STMMW_40461, MetaCyc_GH9O_5045_MONOMER, STMMW_43651, STMMW_25631, MetaCyc_GH9O_383_MONOMER, STMMW_43691, STMMW_43751, MetaCyc_GH9O_2429_MONOMER, STMMW_43681, STMMW_43741, STMMW_43641, STMMW_43731, STMMW_43711, STMMW_43771